A KEGG organism pathway
Organism: Geobacillus thermoleovorans CCB_US3_UF5 (Prokaryotes > Bacteria > Bacilli > Geobacillus)
Projected from a reference pathway through KEGG orthologs, so not all of it need apply to this organism.
Only part of this genome's gene assignments is listed here.

## Reaction sequence 1 (genes listed for only part of it)
(1) 5-Phospho-alpha-D-ribose 1-diphosphate <=> 1-(5-Phospho-D-ribosyl)-ATP. 1-(5-Phospho-D-ribosyl)-ATP + Diphosphate <=> ATP + 5-Phospho-alpha-D-ribose 1-diphosphate (R01071, EC 2.4.2.17). Catalysed by ATP phosphoribosyltransferase: GTCCBUS3UF5_34480.
(2) 1-(5-Phospho-D-ribosyl)-ATP => Phosphoribosyl-AMP. 1-(5-Phospho-D-ribosyl)-ATP + H2O <=> Phosphoribosyl-AMP + Diphosphate (R04035, EC 3.6.1.31). Catalysed by phosphoribosyl-AMP cyclohydrolase / phosphoribosyl-ATP pyrophosphohydrolase: GTCCBUS3UF5_34410.
(3) Phosphoribosyl-AMP => 5-(5-Phospho-D-ribosylaminoformimino)-1-(5-phosphoribosyl)-imidazole-4-carboxamide. Phosphoribosyl-AMP + H2O <=> 5-(5-Phospho-D-ribosylaminoformimino)-1-(5-phosphoribosyl)-imidazole-4-carboxamide (R04037, EC 3.5.4.19). Catalysed by phosphoribosyl-AMP cyclohydrolase / phosphoribosyl-ATP pyrophosphohydrolase: GTCCBUS3UF5_34410.
(4) 5-(5-Phospho-D-ribosylaminoformimino)-1-(5-phosphoribosyl)-imidazole-4-carboxamide => N-(5'-Phospho-D-1'-ribulosylformimino)-5-amino-1-(5''-phospho-D-ribosyl)-4-imidazolecarboxamide. Reaction R04640.
(5) N-(5'-Phospho-D-1'-ribulosylformimino)-5-amino-1-(5''-phospho-D-ribosyl)-4-imidazolecarboxamide => D-erythro-1-(Imidazol-4-yl)glycerol 3-phosphate. Reaction R04558.
(6) D-erythro-1-(Imidazol-4-yl)glycerol 3-phosphate => 3-(Imidazol-4-yl)-2-oxopropyl phosphate. Reaction R03457.
(7) 3-(Imidazol-4-yl)-2-oxopropyl phosphate <=> L-Histidinol phosphate. L-Histidinol phosphate + 2-Oxoglutarate <=> 3-(Imidazol-4-yl)-2-oxopropyl phosphate + L-Glutamate (R03243, EC 2.6.1.9). Catalysed by histidinol-phosphate aminotransferase: GTCCBUS3UF5_24850.
(8) L-Histidinol phosphate => L-Histidinol. L-Histidinol phosphate + H2O <=> L-Histidinol + Orthophosphate (R03013, EC 3.1.3.15). Catalysed by histidinol-phosphatase (PHP family): GTCCBUS3UF5_25380.
(9) L-Histidinol => L-Histidinal. Reaction R03012.
(10) L-Histidinal => L-Histidine. Reaction R01163.

## Further reactions
  Imidazole-4-acetaldehyde => Imidazole-4-acetate. Imidazole-4-acetaldehyde + NAD+ + H2O <=> Imidazole-4-acetate + NADH + H+ (R04065, EC 1.2.1.3). Catalysed by aldehyde dehydrogenase (NAD+): GTCCBUS3UF5_2070, GTCCBUS3UF5_23110.

The pathway described above: Histidine metabolism - Geobacillus thermoleovorans CCB_US3_UF5
KEGG pathway gte00340
Class: Metabolism > Amino acid metabolism

## Modules complete in this genome
  Histidine biosynthesis, PRPP => histidine (M00026)
